# Biosynthesis of cofactors - Campylobacter devanensis
KEGG pathway cdev01240
Organism: Campylobacter devanensis (Prokaryotes > Bacteria > Campylobacterota > Campylobacter)
The steps and any description are KEGG's general ones. This genome's genes are matched to them by orthology.
Class: Pathway map

[Heme biosynthesis, plants and bacteria, glutamate => heme (module M00121, complete in this genome)]
1. L-Glutamate => L-Glutamyl-tRNA(Glu). tRNA(Glu) + L-Glutamate + ATP <=> L-Glutamyl-tRNA(Glu) + Diphosphate + AMP (R05578, EC 6.1.1.17, 6.1.1.24). Catalysed by glutamyl-tRNA synthetase: gltX2 (CIGN_0281); nondiscriminating glutamyl-tRNA synthetase: gltX1 (CIGN_1024).
2. L-Glutamyl-tRNA(Glu) => (S)-4-Amino-5-oxopentanoate. L-Glutamyl-tRNA(Glu) + NADPH + H+ <=> (S)-4-Amino-5-oxopentanoate + tRNA(Glu) + NADP+ (R04109, EC 1.2.1.70). Catalysed by glutamyl-tRNA reductase: hemA (CIGN_0641).
3. (S)-4-Amino-5-oxopentanoate => 5-Aminolevulinate. 5-Aminolevulinate <=> (S)-4-Amino-5-oxopentanoate (R02272, EC 5.4.3.8). Catalysed by glutamate-1-semialdehyde 2,1-aminomutase: hemL (CIGN_0690).
4. 5-Aminolevulinate => Porphobilinogen. 2 5-Aminolevulinate <=> Porphobilinogen + 2 H2O (R00036, EC 4.2.1.24). Catalysed by porphobilinogen synthase: hemB (CIGN_0034).
5. Porphobilinogen => Hydroxymethylbilane. 4 Porphobilinogen + H2O <=> Hydroxymethylbilane + 4 Ammonia (R00084, EC 2.5.1.61). Catalysed by hydroxymethylbilane synthase: hemC (CIGN_0644).
6. Hydroxymethylbilane => Uroporphyrinogen III. Hydroxymethylbilane <=> Uroporphyrinogen III + H2O (R03165, EC 4.2.1.75). Catalysed by uroporphyrinogen-III synthase: hemD (CIGN_0550).
7. Uroporphyrinogen III => Coproporphyrinogen III. Uroporphyrinogen III <=> Coproporphyrinogen III + 4 CO2 (R03197, EC 4.1.1.37). Catalysed by uroporphyrinogen decarboxylase: hemE (CIGN_1419).
8. Coproporphyrinogen III => Protoporphyrinogen IX. Coproporphyrinogen III + 2 S-Adenosyl-L-methionine <=> Protoporphyrinogen IX + 2 CO2 + 2 L-Methionine + 2 5'-Deoxyadenosine (R06895, EC 1.3.98.3). Catalysed by oxygen-independent coproporphyrinogen III oxidase: hemN1 (CIGN_0031).
9. Protoporphyrinogen IX => Protoporphyrin. Protoporphyrinogen IX + 3 Acceptor <=> Protoporphyrin + 3 Reduced acceptor (R12605, EC 1.3.99.-). Catalysed by protoporphyrinogen IX oxidase: CIGN_0251.
10. Protoporphyrin => Heme. Protoporphyrin + Fe2+ <=> Heme + 2 H+ (R00310, EC 4.98.1.1). Catalysed by protoporphyrin/coproporphyrin ferrochelatase: hemH (CIGN_1105).

[Pimeloyl-ACP biosynthesis, BioC-BioH pathway, malonyl-ACP => pimeloyl-ACP (module M00572, complete in this genome)]
1. Malonyl-[acyl-carrier protein] => Malonyl-[acp] methyl ester. S-Adenosyl-L-methionine + Malonyl-[acyl-carrier protein] <=> S-Adenosyl-L-homocysteine + Malonyl-[acp] methyl ester (R09543, EC 2.1.1.197). Catalysed by malonyl-CoA O-methyltransferase: bioC (CIGN_1396).
2. Malonyl-[acp] methyl ester => 3-Ketoglutaryl-[acp] methyl ester. Malonyl-[acp] methyl ester + Malonyl-[acyl-carrier protein] <=> 3-Ketoglutaryl-[acp] methyl ester + CO2 + Acyl-carrier protein (R10115, EC 2.3.1.179). Catalysed by 3-oxoacyl-[acyl-carrier-protein] synthase II: fabF (CIGN_1299).
3. 3-Ketoglutaryl-[acp] methyl ester => 3-Hydroxyglutaryl-[acp] methyl ester. 3-Ketoglutaryl-[acp] methyl ester + NADPH + H+ <=> 3-Hydroxyglutaryl-[acp] methyl ester + NADP+ (R10116, EC 1.1.1.100). Catalysed by 3-oxoacyl-[acyl-carrier protein] reductase: fabG (CIGN_1297).
4. 3-Hydroxyglutaryl-[acp] methyl ester => Enoylglutaryl-[acp] methyl ester. 3-Hydroxyglutaryl-[acp] methyl ester <=> Enoylglutaryl-[acp] methyl ester + H2O (R10117, EC 4.2.1.59). Catalysed by 3-hydroxyacyl-[acyl-carrier-protein] dehydratase: fabZ (CIGN_0392).
5. Enoylglutaryl-[acp] methyl ester => Glutaryl-[acp] methyl ester. Enoylglutaryl-[acp] methyl ester + NADPH + H+ <=> Glutaryl-[acp] methyl ester + NADP+ (R10118, EC 1.3.1.10). Catalysed by enoyl-[acyl-carrier protein] reductase I: fabI (CIGN_1493).
6. Glutaryl-[acp] methyl ester => 3-Ketopimeloyl-[acp] methyl ester. Glutaryl-[acp] methyl ester + Malonyl-[acyl-carrier protein] <=> 3-Ketopimeloyl-[acp] methyl ester + CO2 + Acyl-carrier protein (R10119, EC 2.3.1.179). Catalysed by 3-oxoacyl-[acyl-carrier-protein] synthase II: fabF.
7. 3-Ketopimeloyl-[acp] methyl ester => 3-Hydroxypimeloyl-[acp] methyl ester. 3-Ketopimeloyl-[acp] methyl ester + NADPH + H+ <=> 3-Hydroxypimeloyl-[acp] methyl ester + NADP+ (R10120, EC 1.1.1.100). Catalysed by 3-oxoacyl-[acyl-carrier protein] reductase: fabG.
8. 3-Hydroxypimeloyl-[acp] methyl ester => Enoylpimeloyl-[acp] methyl ester. 3-Hydroxypimeloyl-[acp] methyl ester <=> Enoylpimeloyl-[acp] methyl ester + H2O (R10121, EC 4.2.1.59). Catalysed by 3-hydroxyacyl-[acyl-carrier-protein] dehydratase: fabZ.
9. Enoylpimeloyl-[acp] methyl ester => Pimeloyl-[acyl-carrier protein] methyl ester. Enoylpimeloyl-[acp] methyl ester + NADPH + H+ <=> Pimeloyl-[acyl-carrier protein] methyl ester + NADP+ (R10122, EC 1.3.1.10). Catalysed by enoyl-[acyl-carrier protein] reductase I: fabI.
10. Pimeloyl-[acyl-carrier protein] methyl ester => Pimeloyl-[acyl-carrier protein]. Pimeloyl-[acyl-carrier protein] methyl ester + H2O <=> Pimeloyl-[acyl-carrier protein] + Methanol (R09725, EC 3.1.1.85). Catalysed by pimeloyl-[acyl-carrier protein] methyl ester esterase: CIGN_1397.

[Pyrimidine ribonucleotide biosynthesis, UMP => UDP/UTP,CDP/CTP (module M00052, complete in this genome)]
1. UMP <=> UDP. ATP + UMP <=> ADP + UDP (R00158, EC 2.7.4.22). Catalysed by uridylate kinase: pyrH (CIGN_0598).
2. UDP <=> UTP. ATP + UDP <=> ADP + UTP (R00156, EC 2.7.4.6). Catalysed by nucleoside-diphosphate kinase: ndk (CIGN_0309).
3. UTP => CTP. ATP + UTP + Ammonia <=> ADP + Orthophosphate + CTP (R00571, EC 6.3.4.2). Catalysed by CTP synthase: pyrG (CIGN_0231). Alternatively: ATP + UTP + L-Glutamine + H2O <=> ADP + Orthophosphate + CTP + L-Glutamate (R00573, EC 6.3.4.2). Catalysed by CTP synthase: pyrG.
4. CTP <=> CDP. ATP + CDP <=> ADP + CTP (R00570, EC 2.7.4.6). Catalysed by nucleoside-diphosphate kinase: ndk.

[Coenzyme A biosynthesis, pantothenate => CoA (module M00120, complete in this genome)]
1. Pantothenate => D-4'-Phosphopantothenate. ATP + Pantothenate <=> ADP + D-4'-Phosphopantothenate (R03018, EC 2.7.1.33). Catalysed by type III pantothenate kinase: coaX (CIGN_0936).
2. D-4'-Phosphopantothenate => (R)-4'-Phosphopantothenoyl-L-cysteine. CTP + D-4'-Phosphopantothenate + L-Cysteine <=> CMP + Diphosphate + (R)-4'-Phosphopantothenoyl-L-cysteine (R04231, EC 6.3.2.5). Catalysed by phosphopantothenoylcysteine decarboxylase / phosphopantothenate---cysteine ligase: dfp (CIGN_0713).
3. (R)-4'-Phosphopantothenoyl-L-cysteine => Pantetheine 4'-phosphate. (R)-4'-Phosphopantothenoyl-L-cysteine <=> Pantetheine 4'-phosphate + CO2 (R03269, EC 4.1.1.36). Catalysed by phosphopantothenoylcysteine decarboxylase / phosphopantothenate---cysteine ligase: dfp.
4. Pantetheine 4'-phosphate => Dephospho-CoA. ATP + Pantetheine 4'-phosphate <=> Diphosphate + Dephospho-CoA (R03035, EC 2.7.7.3). Catalysed by pantetheine-phosphate adenylyltransferase: coaD (CIGN_0946).
5. Dephospho-CoA => CoA. ATP + Dephospho-CoA <=> ADP + CoA (R00130, EC 2.7.1.24). Catalysed by dephospho-CoA kinase: coaE (CIGN_0017).

[Biotin biosynthesis, pimeloyl-ACP/CoA => biotin (module M00123, complete in this genome)]
1. Pimeloyl-[acyl-carrier protein] => 8-Amino-7-oxononanoate. Pimeloyl-[acyl-carrier protein] + L-Alanine <=> 8-Amino-7-oxononanoate + Acyl-carrier protein + CO2 (R10124, EC 2.3.1.47). Catalysed by 8-amino-7-oxononanoate synthase: bioF (CIGN_1398).
2. New starting compound: Pimeloyl-CoA => 8-Amino-7-oxononanoate. Pimeloyl-CoA + L-Alanine <=> 8-Amino-7-oxononanoate + CoA + CO2 (R03210, EC 2.3.1.47). Catalysed by 8-amino-7-oxononanoate synthase: bioF.
3. 8-Amino-7-oxononanoate => 7,8-Diaminononanoate. S-Adenosyl-L-methionine + 8-Amino-7-oxononanoate <=> S-Adenosyl-4-methylthio-2-oxobutanoate + 7,8-Diaminononanoate (R03231, EC 2.6.1.62). Catalysed by adenosylmethionine---8-amino-7-oxononanoate aminotransferase: bioA (CIGN_1395).
4. 7,8-Diaminononanoate => Dethiobiotin. ATP + 7,8-Diaminononanoate + CO2 <=> ADP + Orthophosphate + Dethiobiotin (R03182, EC 6.3.3.3). Catalysed by dethiobiotin synthetase: bioD (CIGN_1394).
5. Dethiobiotin => Biotin. Dethiobiotin + Sulfur donor + 2 S-Adenosyl-L-methionine + 2 e- + 2 H+ <=> Biotin + 2 L-Methionine + 2 5'-Deoxyadenosine (R01078, EC 2.8.1.6). Catalysed by biotin synthase: bioB (CIGN_1451).

[Menaquinone biosynthesis, modified futalosine pathway (module M00931, complete in this genome)]
1. Chorismate => 3-[(1-Carboxyvinyl)oxy]benzoate. Chorismate <=> 3-[(1-Carboxyvinyl)oxy]benzoate + H2O (R10666, EC 4.2.1.151). Catalysed by chorismate dehydratase: mqnA2 (CIGN_0276).
2. 3-[(1-Carboxyvinyl)oxy]benzoate => 6-Amino-6-deoxyfutalosine. S-Adenosyl-L-methionine + 3-[(1-Carboxyvinyl)oxy]benzoate + H2O <=> 6-Amino-6-deoxyfutalosine + L-Methionine + HCO3- (R10667, EC 2.5.1.120). Catalysed by aminodeoxyfutalosine synthase: CIGN_0961.
3. 6-Amino-6-deoxyfutalosine => Dehypoxanthine futalosine. 6-Amino-6-deoxyfutalosine + H2O <=> Dehypoxanthine futalosine + Adenine (R10668, EC 3.2.2.30). Catalysed by adenosylhomocysteine/aminodeoxyfutalosine nucleosidase: pfs (CIGN_1333).
4. Dehypoxanthine futalosine => Cyclic dehypoxanthine futalosine. Dehypoxanthine futalosine + S-Adenosyl-L-methionine <=> Cyclic dehypoxanthine futalosine + 5'-Deoxyadenosine + L-Methionine (R08588, EC 1.21.98.1). Catalysed by cyclic dehypoxanthinyl futalosine synthase: mqnC (CIGN_0976).
5. Cyclic dehypoxanthine futalosine => 1,4-Dihydroxy-6-naphthoate. Cyclic dehypoxanthine futalosine <=> 1,4-Dihydroxy-6-naphthoate + Glycerone (R08589, EC 4.1.99.29). Catalysed by 5,8-dihydroxy-2-naphthoate synthase: mqnD (CIGN_1503).

[Adenine ribonucleotide biosynthesis, IMP => ADP,ATP (module M00049, complete in this genome)]
1. IMP => N6-(1,2-Dicarboxyethyl)-AMP. GTP + IMP + L-Aspartate <=> GDP + Orthophosphate + N6-(1,2-Dicarboxyethyl)-AMP (R01135, EC 6.3.4.4). Catalysed by adenylosuccinate synthase: purA (CIGN_0441).
2. N6-(1,2-Dicarboxyethyl)-AMP => AMP. N6-(1,2-Dicarboxyethyl)-AMP <=> Fumarate + AMP (R01083, EC 4.3.2.2). Catalysed by adenylosuccinate lyase: purB (CIGN_1619).
3. AMP => ADP. ATP + AMP <=> 2 ADP (R00127, EC 2.7.4.3). Catalysed by adenylate kinase: adk (CIGN_1055).
4. ADP => ATP. ATP + NDP <=> ADP + Nucleoside triphosphate (R00331, EC 2.7.4.6). Catalysed by nucleoside-diphosphate kinase: ndk.

[Thiamine biosynthesis, prokaryotes, AIR (+ DXP/tyrosine) => TMP/TPP (module M00127, partly present)]
1. Sulfur-carrier protein => Adenylyl-[sulfur-carrier protein]. Sulfur-carrier protein + ATP <=> Adenylyl-[sulfur-carrier protein] + Diphosphate (R07459, EC 2.7.7.73). Catalysed by sulfur carrier protein ThiS adenylyltransferase: thiF (CIGN_1027).
2. Adenylyl-[sulfur-carrier protein] => Thiocarboxy-[sulfur-carrier protein]. Reaction R07461. No gene is listed for this step.
3. New starting compound: L-Tyrosine => Iminoglycine. L-Tyrosine + S-Adenosyl-L-methionine + Reduced acceptor <=> Iminoglycine + 4-Cresol + 5'-Deoxyadenosine + L-Methionine + Acceptor (R10246, EC 4.1.99.19). Catalysed by 2-iminoacetate synthase: thiH (CIGN_1029).
4. 1-Deoxy-D-xylulose 5-phosphate + Iminoglycine + Thiocarboxy-[sulfur-carrier protein] => 2-[(2R,5Z)-2-Carboxy-4-methylthiazol-5(2H)-ylidene]ethyl phosphate. 1-Deoxy-D-xylulose 5-phosphate + Iminoglycine + Thiocarboxy-[sulfur-carrier protein] <=> 2-[(2R,5Z)-2-Carboxy-4-methylthiazol-5(2H)-ylidene]ethyl phosphate + Sulfur-carrier protein + 2 H2O (R10247, EC 2.8.1.10). Catalysed by thiazole synthase: thiG (CIGN_1028).
5. 2-[(2R,5Z)-2-Carboxy-4-methylthiazol-5(2H)-ylidene]ethyl phosphate => 2-(2-Carboxy-4-methylthiazol-5-yl)ethyl phosphate. Reaction R09977. No gene is listed for this step.
6. New starting compound: Aminoimidazole ribotide => 4-Amino-2-methyl-5-(phosphooxymethyl)pyrimidine. Aminoimidazole ribotide + S-Adenosyl-L-methionine <=> 4-Amino-2-methyl-5-(phosphooxymethyl)pyrimidine + 5'-Deoxyadenosine + L-Methionine + Formate + CO (R03472, EC 4.1.99.17). Catalysed by phosphomethylpyrimidine synthase: thiC (CIGN_1592).
7. 4-Amino-2-methyl-5-(phosphooxymethyl)pyrimidine => 4-Amino-5-hydroxymethyl-2-methylpyrimidine diphosphate. ATP + 4-Amino-2-methyl-5-(phosphooxymethyl)pyrimidine <=> ADP + 4-Amino-5-hydroxymethyl-2-methylpyrimidine diphosphate (R04509, EC 2.7.4.7). Catalysed by hydroxymethylpyrimidine/phosphomethylpyrimidine kinase: thiD (CIGN_1096).
8. 4-Amino-5-hydroxymethyl-2-methylpyrimidine diphosphate + 2-(2-Carboxy-4-methylthiazol-5-yl)ethyl phosphate => Thiamin monophosphate. 4-Amino-5-hydroxymethyl-2-methylpyrimidine diphosphate + 2-(2-Carboxy-4-methylthiazol-5-yl)ethyl phosphate <=> Thiamin monophosphate + Diphosphate + CO2 (R10712, EC 2.5.1.3). Catalysed by thiamine-phosphate pyrophosphorylase: thiE (CIGN_0552), CIGN_0728.
9. Thiamin monophosphate => Thiamin diphosphate. ATP + Thiamin monophosphate <=> ADP + Thiamin diphosphate (R00617, EC 2.7.4.16). Catalysed by thiamine-monophosphate kinase: thiL (CIGN_0617).

[Riboflavin biosynthesis, plants and bacteria, GTP => riboflavin/FMN/FAD (module M00125, partly present)]
1. GTP => 2,5-Diamino-6-(5-phospho-D-ribosylamino)pyrimidin-4(3H)-one. GTP + 4 H2O <=> Formate + 2,5-Diamino-6-(5-phospho-D-ribosylamino)pyrimidin-4(3H)-one + 2 Orthophosphate (R00425, EC 3.5.4.25). Catalysed by GTP cyclohydrolase II: ribA (CIGN_0035); 3,4-dihydroxy 2-butanone 4-phosphate synthase / GTP cyclohydrolase II: ribAB (CIGN_0789).
2. 2,5-Diamino-6-(5-phospho-D-ribosylamino)pyrimidin-4(3H)-one => 5-Amino-6-(5'-phosphoribosylamino)uracil. 2,5-Diamino-6-(5-phospho-D-ribosylamino)pyrimidin-4(3H)-one + H2O <=> 5-Amino-6-(5'-phosphoribosylamino)uracil + Ammonia (R03459, EC 3.5.4.26). Catalysed by diaminohydroxyphosphoribosylaminopyrimidine deaminase / 5-amino-6-(5-phosphoribosylamino)uracil reductase: ribD (CIGN_0329).
3. 5-Amino-6-(5'-phosphoribosylamino)uracil => 5-Amino-6-(5'-phospho-D-ribitylamino)uracil. 5-Amino-6-(5'-phospho-D-ribitylamino)uracil + NADP+ <=> 5-Amino-6-(5'-phosphoribosylamino)uracil + NADPH + H+ (R03458, EC 1.1.1.193). Catalysed by diaminohydroxyphosphoribosylaminopyrimidine deaminase / 5-amino-6-(5-phosphoribosylamino)uracil reductase: ribD.
4. 5-Amino-6-(5'-phospho-D-ribitylamino)uracil => 5-Amino-6-(1-D-ribitylamino)uracil. Reaction R07280. No gene is listed for this step.
5. New starting compound: D-Ribulose 5-phosphate => L-3,4-Dihydroxybutan-2-one 4-phosphate. D-Ribulose 5-phosphate <=> L-3,4-Dihydroxybutan-2-one 4-phosphate + Formate (R07281, EC 4.1.99.12). Catalysed by 3,4-dihydroxy 2-butanone 4-phosphate synthase / GTP cyclohydrolase II: ribAB.
6. 5-Amino-6-(1-D-ribitylamino)uracil + L-3,4-Dihydroxybutan-2-one 4-phosphate => 6,7-Dimethyl-8-(D-ribityl)lumazine. 5-Amino-6-(1-D-ribitylamino)uracil + L-3,4-Dihydroxybutan-2-one 4-phosphate <=> 6,7-Dimethyl-8-(D-ribityl)lumazine + 2 H2O + Orthophosphate (R04457, EC 2.5.1.78). Catalysed by 6,7-dimethyl-8-ribityllumazine synthase: ribH (CIGN_1235).
7. 6,7-Dimethyl-8-(D-ribityl)lumazine => Riboflavin. 2 6,7-Dimethyl-8-(D-ribityl)lumazine <=> Riboflavin + 5-Amino-6-(1-D-ribitylamino)uracil (R00066, EC 2.5.1.9). Catalysed by riboflavin synthase: ribE (CIGN_1404).
8. Riboflavin => FMN. Reaction R00549. No gene is listed for this step.
9. FMN => FAD. Reaction R00161. No gene is listed for this step.

[De novo pyrimidine biosynthesis, glutamine (+ PRPP) => UMP (module M00051, partly present)]
1. L-Glutamine => Carbamoyl phosphate. 2 ATP + L-Glutamine + HCO3- + H2O <=> 2 ADP + Orthophosphate + L-Glutamate + Carbamoyl phosphate (R00575, EC 6.3.5.5). Catalysed by carbamoyl-phosphate synthase large subunit: carB (CIGN_0397); carbamoyl-phosphate synthase small subunit: carA (CIGN_0445).
2. Carbamoyl phosphate => N-Carbamoyl-L-aspartate. Carbamoyl phosphate + L-Aspartate <=> Orthophosphate + N-Carbamoyl-L-aspartate (R01397, EC 2.1.3.2). Catalysed by aspartate carbamoyltransferase catalytic subunit: pyrB (CIGN_1376).
3. N-Carbamoyl-L-aspartate => (S)-Dihydroorotate. (S)-Dihydroorotate + H2O <=> N-Carbamoyl-L-aspartate (R01993, EC 3.5.2.3). Catalysed by dihydroorotase: pyrC2 (CIGN_1375).
4. (S)-Dihydroorotate => Orotate. (S)-Dihydroorotate + Quinone <=> Orotate + Hydroquinone (R01868, EC 1.3.5.2). Catalysed by dihydroorotate dehydrogenase: pyrD (CIGN_0741).
5. Orotate + 5-Phospho-alpha-D-ribose 1-diphosphate => Orotidine 5'-phosphate. Orotidine 5'-phosphate + Diphosphate <=> Orotate + 5-Phospho-alpha-D-ribose 1-diphosphate (R01870, EC 2.4.2.10). Catalysed by orotate phosphoribosyltransferase: pyrE (CIGN_0094).
6. Orotidine 5'-phosphate => UMP. Orotidine 5'-phosphate <=> UMP + CO2 (R00965, EC 4.1.1.23). Catalysed by orotidine-5'-phosphate decarboxylase: pyrF (CIGN_1233).

[Pantothenate biosynthesis, valine/L-aspartate => pantothenate (module M00119, partly present)]
1. L-Valine <=> 3-Methyl-2-oxobutanoic acid. L-Valine + 2-Oxoglutarate <=> 3-Methyl-2-oxobutanoic acid + L-Glutamate (R01214, EC 2.6.1.42). Catalysed by branched-chain amino acid aminotransferase: ilvE (CIGN_0332).
2. 3-Methyl-2-oxobutanoic acid => 2-Dehydropantoate. 5,10-Methylenetetrahydrofolate + 3-Methyl-2-oxobutanoic acid + H2O <=> Tetrahydrofolate + 2-Dehydropantoate (R01226, EC 2.1.2.11). Catalysed by 3-methyl-2-oxobutanoate hydroxymethyltransferase: panB (CIGN_1228).
3. 2-Dehydropantoate => (R)-Pantoate. Reaction R02472. No gene is listed for this step.
4. New starting compound: L-Aspartate => beta-Alanine. L-Aspartate <=> beta-Alanine + CO2 (R00489, EC 4.1.1.11). Catalysed by aspartate 1-decarboxylase: panD (CIGN_1547).
5. (R)-Pantoate + beta-Alanine => Pantothenate. ATP + (R)-Pantoate + beta-Alanine <=> AMP + Diphosphate + Pantothenate (R02473, EC 6.3.2.1). Catalysed by pantoate--beta-alanine ligase: panC (CIGN_1305).

[Pyridoxal phosphate biosynthesis, erythrose-4P => pyridoxal-P (module M00124, partly present)]
1. D-Erythrose 4-phosphate <=> 4-Phospho-D-erythronate. Reaction R01825. No gene is listed for this step.
2. 4-Phospho-D-erythronate <=> 2-Oxo-3-hydroxy-4-phosphobutanoate. Reaction R04210. No gene is listed for this step.
3. 2-Oxo-3-hydroxy-4-phosphobutanoate <=> O-Phospho-4-hydroxy-L-threonine. O-Phospho-4-hydroxy-L-threonine + 2-Oxoglutarate <=> 2-Oxo-3-hydroxy-4-phosphobutanoate + L-Glutamate (R05085, EC 2.6.1.52). Catalysed by phosphoserine aminotransferase: serC (CIGN_1260).
4. O-Phospho-4-hydroxy-L-threonine => 2-Amino-3-oxo-4-phosphonooxybutyrate. O-Phospho-4-hydroxy-L-threonine + NAD+ <=> 2-Amino-3-oxo-4-phosphonooxybutyrate + NADH + H+ (R05681, EC 1.1.1.262). Catalysed by 4-hydroxythreonine-4-phosphate dehydrogenase: pdxA (CIGN_0634).
5. 2-Amino-3-oxo-4-phosphonooxybutyrate => 3-Amino-2-oxopropyl phosphate. 2-Amino-3-oxo-4-phosphonooxybutyrate <=> 3-Amino-2-oxopropyl phosphate + CO2 (R07406, EC 1.1.1.262). Catalysed by 4-hydroxythreonine-4-phosphate dehydrogenase: pdxA.
6. 3-Amino-2-oxopropyl phosphate => Pyridoxine phosphate. 3-Amino-2-oxopropyl phosphate + 1-Deoxy-D-xylulose 5-phosphate <=> Pyridoxine phosphate + Orthophosphate + 2 H2O (R05838, EC 2.6.99.2). Catalysed by pyridoxine 5-phosphate synthase: pdxJ (CIGN_0633).
7. Pyridoxine phosphate => Pyridoxal phosphate. Reaction R00278. No gene is listed for this step.

[Molybdenum cofactor biosynthesis, GTP => molybdenum cofactor (module M00880, partly present)]
1. GTP => (8S)-3',8-Cyclo-7,8-dihydroguanosine 5'-triphosphate. GTP + S-Adenosyl-L-methionine + Reduced acceptor <=> (8S)-3',8-Cyclo-7,8-dihydroguanosine 5'-triphosphate + 5'-Deoxyadenosine + L-Methionine + Acceptor (R09394, EC 4.1.99.22). Catalysed by GTP 3',8-cyclase: moaA (CIGN_0298).
2. (8S)-3',8-Cyclo-7,8-dihydroguanosine 5'-triphosphate => Precursor Z. (8S)-3',8-Cyclo-7,8-dihydroguanosine 5'-triphosphate + H2O <=> Precursor Z + Diphosphate (R11372, EC 4.6.1.17). Catalysed by cyclic pyranopterin monophosphate synthase: moaC (CIGN_1541).
3. Precursor Z => Molybdopterin. Precursor Z + 2 Thiocarboxy-[sulfur-carrier protein] <=> Molybdopterin + 2 Sulfur-carrier protein (R09395, EC 2.8.1.12). Catalysed by molybdopterin synthase catalytic subunit: moaE (CIGN_0050).
4. Molybdopterin => Adenylated molybdopterin. ATP + Molybdopterin <=> Diphosphate + Adenylated molybdopterin (R09726, EC 2.7.7.75). Catalysed by molybdopterin adenylyltransferase: mogA (CIGN_0787).
5. Adenylated molybdopterin => Molybdoenzyme molybdenum cofactor. Reaction R09735. No gene is listed for this step.

[C1-unit interconversion, prokaryotes (module M00140, partly present)]
1. Tetrahydrofolate => 5,10-Methylenetetrahydrofolate. 5,10-Methylenetetrahydrofolate + Glycine + H2O <=> Tetrahydrofolate + L-Serine (R00945, EC 2.1.2.1). Catalysed by glycine hydroxymethyltransferase: glyA (CIGN_0927).
2. 5,10-Methylenetetrahydrofolate <=> 5,10-Methenyltetrahydrofolate. 5,10-Methylenetetrahydrofolate + NADP+ <=> 5,10-Methenyltetrahydrofolate + NADPH (R01220, EC 1.5.1.5). Catalysed by methylenetetrahydrofolate dehydrogenase (NADP+) / methenyltetrahydrofolate cyclohydrolase: folD (CIGN_0692).
3. 5,10-Methenyltetrahydrofolate <=> 10-Formyltetrahydrofolate. 5,10-Methenyltetrahydrofolate + H2O <=> 10-Formyltetrahydrofolate + H+ (R01655, EC 3.5.4.9). Catalysed by methylenetetrahydrofolate dehydrogenase (NADP+) / methenyltetrahydrofolate cyclohydrolase: folD.
4. 10-Formyltetrahydrofolate => Tetrahydrofolate. Reaction R00943. No gene is listed for this step.

[Further reactions]
Demethylmenaquinol => Menaquinol. Demethylmenaquinol + S-Adenosyl-L-methionine <=> Menaquinol + S-Adenosyl-L-homocysteine (R09736, EC 2.1.1.163). Catalysed by demethylmenaquinone methyltransferase / 2-methoxy-6-polyprenyl-1,4-benzoquinol methylase: ubiE (CIGN_1258).
4-Hydroxybenzoate + all-trans-Polyprenyl diphosphate => 4-Hydroxy-3-polyprenylbenzoate. all-trans-Polyprenyl diphosphate + 4-Hydroxybenzoate <=> 4-Hydroxy-3-polyprenylbenzoate + Diphosphate (R05000, EC 2.5.1.39). Catalysed by 4-hydroxybenzoate polyprenyltransferase: ubiA (CIGN_0295).
4-Hydroxy-3-polyprenylbenzoate => 2-Polyprenylphenol. 2-Polyprenylphenol + CO2 <=> 4-Hydroxy-3-polyprenylbenzoate (R04985, EC 4.1.1.98). Catalysed by 4-hydroxy-3-polyprenylbenzoate decarboxylase: menA (CIGN_0383); flavin prenyltransferase: ubiX (CIGN_0150).
2-Methoxy-6-all-trans-polyprenyl-1,4-benzoquinol => 5-Methoxy-2-methyl-3-(all-trans-polyprenyl)benzene-1,4-diol. S-Adenosyl-L-methionine + 2-Methoxy-6-all-trans-polyprenyl-1,4-benzoquinol <=> S-Adenosyl-L-homocysteine + 5-Methoxy-2-methyl-3-(all-trans-polyprenyl)benzene-1,4-diol (R09737, EC 2.1.1.201). Catalysed by demethylmenaquinone methyltransferase / 2-methoxy-6-polyprenyl-1,4-benzoquinol methylase: ubiE.
Coproporphyrin III => Fe-coproporphyrin III. Fe-coproporphyrin III + 2 H+ <=> Coproporphyrin III + Fe2+ (R11329, EC 4.99.1.9). Catalysed by protoporphyrin/coproporphyrin ferrochelatase: hemH.
Nicotinate D-ribonucleotide => Deamino-NAD+. ATP + Nicotinate D-ribonucleotide <=> Diphosphate + Deamino-NAD+ (R03005, EC 2.7.7.18). Catalysed by nicotinate-nucleotide adenylyltransferase: nadD (CIGN_1489).
Deamino-NAD+ => NAD+. ATP + Deamino-NAD+ + Ammonia <=> AMP + Diphosphate + NAD+ (R00189, EC 6.3.1.5). Catalysed by NAD+ synthase: nadE (CIGN_0878).
7,8-Dihydroneopterin => 6-(Hydroxymethyl)-7,8-dihydropterin. 7,8-Dihydroneopterin <=> Glycolaldehyde + 6-(Hydroxymethyl)-7,8-dihydropterin (R03504, EC 4.1.2.25). Catalysed by 7,8-dihydroneopterin aldolase/epimerase/oxygenase: folB (CIGN_0315).
6-(Hydroxymethyl)-7,8-dihydropterin => Dihydropteroate. 6-(Hydroxymethyl)-7,8-dihydropterin + 4-Aminobenzoate <=> Dihydropteroate + H2O (R03066, EC 2.5.1.15). Catalysed by dihydropteroate synthase: folP (CIGN_0761).
6-Hydroxymethyl-7,8-dihydropterin diphosphate => Dihydropteroate. 6-Hydroxymethyl-7,8-dihydropterin diphosphate + 4-Aminobenzoate <=> Diphosphate + Dihydropteroate (R03067, EC 2.5.1.15). Catalysed by dihydropteroate synthase: folP.
Dihydropteroate => Dihydrofolate. ATP + Dihydropteroate + L-Glutamate <=> ADP + Orthophosphate + Dihydrofolate (R02237, EC 6.3.2.12, 6.3.2.17). Catalysed by dihydrofolate synthase / folylpolyglutamate synthase: folC (CIGN_0537).
D-Glucose 1-phosphate => UDP-glucose. UTP + D-Glucose 1-phosphate <=> Diphosphate + UDP-glucose (R00289, EC 2.7.7.9). Catalysed by UTP--glucose-1-phosphate uridylyltransferase: galU (CIGN_0611).
6-Amino-6-deoxyfutalosine => Futalosine. 6-Amino-6-deoxyfutalosine + H2O <=> Futalosine + Ammonia (R10695, EC 3.5.4.40). Catalysed by aminodeoxyfutalosine deaminase: CIGN_0341.
8-Amino-7-(carboxyamino)nonanoate => Dethiobiotin. 8-Amino-7-(carboxyamino)nonanoate + ATP <=> Dethiobiotin + ADP + Orthophosphate (R12934, EC 6.3.3.3). Catalysed by dethiobiotin synthetase: bioD.
Chorismate => 4-Amino-4-deoxychorismate. Chorismate + L-Glutamine <=> 4-Amino-4-deoxychorismate + L-Glutamate (R01716, EC 2.6.1.85). Catalysed by para-aminobenzoate synthetase component II: pabA (CIGN_1594); para-aminobenzoate synthetase / 4-amino-4-deoxychorismate lyase: pabBC (CIGN_1595).
4-Amino-4-deoxychorismate => 4-Aminobenzoate. 4-Amino-4-deoxychorismate <=> 4-Aminobenzoate + Pyruvate (R05553, EC 4.1.3.38). Catalysed by para-aminobenzoate synthetase / 4-amino-4-deoxychorismate lyase: pabBC.
GTP => 7,8-Dihydroneopterin 3'-triphosphate. GTP + H2O <=> 7,8-Dihydroneopterin 3'-triphosphate + Formate (R00424, EC 3.5.4.16). Catalysed by GTP cyclohydrolase IA: folE (CIGN_0062); GTP cyclohydrolase I: CIGN_0822.
7,8-Dihydroneopterin 3'-triphosphate => 6-Pyruvoyltetrahydropterin. 7,8-Dihydroneopterin 3'-triphosphate <=> 6-Pyruvoyltetrahydropterin + Triphosphate (R04286, EC 4.2.3.12). Catalysed by 6-pyruvoyltetrahydropterin/6-carboxytetrahydropterin synthase: queD (CIGN_0300).
4-Methyl-5-(2-phosphooxyethyl)thiazole + 4-Amino-5-hydroxymethyl-2-methylpyrimidine diphosphate => Thiamin monophosphate. 4-Amino-5-hydroxymethyl-2-methylpyrimidine diphosphate + 4-Methyl-5-(2-phosphooxyethyl)thiazole <=> Diphosphate + Thiamin monophosphate (R03223, EC 2.5.1.3). Catalysed by thiamine-phosphate pyrophosphorylase: thiE, CIGN_0728.
NAD+ => NADP+. ATP + NAD+ <=> ADP + NADP+ (R00104, EC 2.7.1.23). Catalysed by NAD+ kinase: ppnK (CIGN_1053).
Tetrahydrofolate <=> THF-L-glutamate. ATP + Tetrahydrofolate + L-Glutamate <=> ADP + Orthophosphate + THF-L-glutamate (R00942, EC 6.3.2.17). Catalysed by dihydrofolate synthase / folylpolyglutamate synthase: folC.
4-Amino-5-hydroxymethyl-2-methylpyrimidine => 4-Amino-2-methyl-5-(phosphooxymethyl)pyrimidine. ATP + 4-Amino-5-hydroxymethyl-2-methylpyrimidine <=> ADP + 4-Amino-2-methyl-5-(phosphooxymethyl)pyrimidine (R03471, EC 2.7.1.49). Catalysed by hydroxymethylpyrimidine/phosphomethylpyrimidine kinase: thiD.
L-Methionine => S-Adenosyl-L-methionine. Orthophosphate + Diphosphate + S-Adenosyl-L-methionine <=> ATP + L-Methionine + H2O (R00177, EC 2.5.1.6). Catalysed by S-adenosylmethionine synthetase: metK (CIGN_0802).
L-Cysteine => [Enzyme]-S-sulfanylcysteine. [Enzyme]-cysteine + L-Cysteine <=> [Enzyme]-S-sulfanylcysteine + L-Alanine (R07460, EC 2.8.1.7). Catalysed by cysteine desulfurase: iscS (CIGN_1494).
THF-polyglutamate <=> THF-polyglutamate. ATP + THF-polyglutamate(n) + L-Glutamate <=> ADP + Orthophosphate + THF-polyglutamate(n+1) (R04241, EC 6.3.2.17). Catalysed by dihydrofolate synthase / folylpolyglutamate synthase: folC.

[Other genes on the map]
folK (CIGN_0344): 2-amino-4-hydroxy-6-hydroxymethyldihydropteridine diphosphokinase [K00950; EC 2.7.6.3]

[Modules complete in this genome]
Adenine ribonucleotide biosynthesis, IMP => ADP,ATP (M00049)
Pyrimidine ribonucleotide biosynthesis, UMP => UDP/UTP,CDP/CTP (M00052)
Coenzyme A biosynthesis, pantothenate => CoA (M00120)
Heme biosynthesis, plants and bacteria, glutamate => heme (M00121)
Biotin biosynthesis, pimeloyl-ACP/CoA => biotin (M00123)
Pimeloyl-ACP biosynthesis, BioC-BioH pathway, malonyl-ACP => pimeloyl-ACP (M00572)
Menaquinone biosynthesis, modified futalosine pathway (M00931)
